One subsystem of KBase model GCF_000953475.1, a genome-scale metabolic model of Methylacidiphilum fumariolicum SolV: 3 reactions and 6 genes.
The model file names no subsystems; reactions are grouped by the subsystem or pathway that their identifiers have in BiGG, VMH, KEGG or MetaCyc, so a group may be only a fragment of its pathway.

reaction | equation | compartment | EC | gene rule | PMID
ATP:glycerol 3-phosphotransferase | ATP + Glycerol <-> ADP + H+ + Glycerol-3-phosphate | cytosol | 2.7.1.30 | MFUMSOLV_RS03860 | -
Glycerol:NAD+ oxidoreductase | NAD + Glycerol <-> NADH + H+ + D-Glyceraldehyde | cytosol | 1.1.1.-, 1.1.1.1, 1.1.1.21 | MFUMSOLV_RS09585 and MFUMSOLV_RS04140 and MFUMSOLV_RS03010 | -
D-Glyceraldehyde:NAD+ oxidoreductase | H2O + NAD + D-Glyceraldehyde -> NADH + 2 H+ + Glycerate | cytosol | 1.2.1.3 | MFUMSOLV_RS10215 and MFUMSOLV_RS01950 | -

Genes: MFUMSOLV_RS03860, MFUMSOLV_RS09585, MFUMSOLV_RS04140, MFUMSOLV_RS03010, MFUMSOLV_RS10215, MFUMSOLV_RS01950

Subsystem: Glycerolipid metabolism